Alternate Carbon and Nitrogen source, D Amino acids Metabolism in an organism or community that the file does not name
Subsystem of SRR9206218.asm1 (Gibbons-Lab/2021_microbiome_course_data), a genome-scale metabolic model of an organism or community that the file does not name. It holds 3 reactions and 1 gene.
The model file names no subsystems; reactions are grouped by the subsystem or pathway that their identifiers have in BiGG, VMH, KEGG or MetaCyc, so a group may be only a fragment of its pathway.

1. Cysteine racemase
   L-Cysteine <=> D-Cysteine  (cytosol)
   Genes: k141_519_26

2. Methionine racemase
   L-Methionine <=> D-Methionine  (cytosol)
   Genes: k141_519_26

3. D Amino acid dehydrogenase  D met
   FAD + H2O + D-Methionine => 2-keto-4-methylthiobutyrate + FADH2 + Ammonium  (cytosol)